iML1515_RBA (SchubertP/DeleteriousGenes): Glycerophospholipid Metabolism (part 1 of 2)
Organism: Escherichia coli str. K-12 substr. MG1655
267 reactions and 23 genes.

- Sn-Glycero-3-phosphocholine + H2O → Choline + Glycerol 3-phosphate + H+ + fwd efficiency GPDDA1_enzyme in the cytosol. Glycerophosphodiester phosphodiesterase (Glycerophosphocholine) (EC 3.1.4.2, 3.1.4.46), encoded by ugpQ [b3449].
- CDP-1,2-dioctadecanoylglycerol + Glycerol 3-phosphate → CMP + H+ + Phosphatidylglycerophosphate (dioctadecanoyl, n-C18:0) + fwd efficiency PGSA180_enzyme in the cytosol. Phosphatidylglycerol synthase (n-C18:0) (EC 2.7.8.5), encoded by pgsA [b1912].
- H2O + Phosphatidylglycerophosphate (dioctadecanoyl, n-C18:0) → Phosphatidylglycerol (dioctadecanoyl, n-C18:0) + Phosphate + fwd efficiency PGPP180_iso1_enzyme in the cytosol. Phosphatidylglycerol phosphate phosphatase (n-C18:0) (iso1) (EC 3.1.3.27), encoded by pgpA [b0418].
- 2-Acyl-sn-glycero-3-phosphoglycerol (n-C18:0) + Phosphatidylglycerol (dioctadecanoyl, n-C18:0) → Acyl phosphatidylglycerol (n-C18:0) + Glycerophosphoglycerol + fwd efficiency LPLIPAL2ATG180_enzyme in the cytosol. Lysophospholipase L2 (acyltransferase, 2-acyl-glycerophosphoglycerol, n-C18:0), encoded by pldB [b3825].
- Glycerophosphoglycerol + H2O → Glycerol 3-phosphate + Glycerol + H+ + fwd efficiency GPDDA4_enzyme in the cytosol. Glycerophosphodiester phosphodiesterase (Glycerophosphoglycerol) (EC 3.1.4.46), encoded by ugpQ [b3449].
- Glycerol 3-phosphate + Cis-tetradec-7-enoyl-[acyl-carrier protein] (n-C14:1) → 1-tetradec-7-enoyl-sn-glycerol 3-phosphate + Acyl carrier protein + fwd efficiency G3PAT141_enzyme in the cytosol. Glycerol-3-phosphate acyltransferase (C14:1) (EC 2.3.1.15), encoded by plsB [b4041].
- 1-tetradec-7-enoyl-sn-glycerol 3-phosphate + Cis-tetradec-7-enoyl-[acyl-carrier protein] (n-C14:1) → Acyl carrier protein + 1,2-ditetradec-7-enoyl-sn-glycerol 3-phosphate + fwd efficiency AGPAT141_enzyme in the cytosol. 1-tetradec-7-enoyl-sn-glycerol 3-phosphate O-acyltransferase (n-C14:1) (EC 2.3.1.51), encoded by plsC [b3018].
- CTP + H+ + 1,2-ditetradec-7-enoyl-sn-glycerol 3-phosphate → CDP-1,2-ditetradec-7-enoylglycerol + Diphosphate + fwd efficiency DASYN141_enzyme in the cytosol. CDP-diacylglycerol synthetase (n-C14:1) (EC 2.7.7.41), encoded by cdsA [b0175].
- CDP-1,2-ditetradec-7-enoylglycerol + H2O → CMP + 2 H+ + 1,2-ditetradec-7-enoyl-sn-glycerol 3-phosphate + fwd efficiency CDAPPA141_enzyme in the cytosol. CDP-Diacylglycerol pyrophostatase (n-C14:1) (EC 3.6.1.26), encoded by cdh [b3918].
- H2O + 1,2-ditetradec-7-enoyl-sn-glycerol 3-phosphate → 1,2-Diacyl-sn-glycerol (ditetradec-7-enoyl, n-C14:1) + Phosphate + fwd efficiency PAPA141_enzyme in the cytosol. Phosphatidate phosphatase (n-C14:1), encoded by pgpB [b1278].
- 1,2-Diacyl-sn-glycerol (ditetradec-7-enoyl, n-C14:1) + ATP → ADP + H+ + 1,2-ditetradec-7-enoyl-sn-glycerol 3-phosphate + fwd efficiency DAGK141_enzyme in the cytosol. Diacylglycerol kinase (n-C14:1), encoded by dgkA [b4042].
- CDP-1,2-ditetradec-7-enoylglycerol + Glycerol 3-phosphate → CMP + H+ + Phosphatidylglycerophosphate (ditetradec-7-enoyl, n-C14:1) + fwd efficiency PGSA141_enzyme in the cytosol. Phosphatidylglycerol synthase (n-C14:1), encoded by pgsA [b1912].
- H2O + Phosphatidylglycerophosphate (ditetradec-7-enoyl, n-C14:1) → Phosphatidylglycerol (ditetradec-7-enoyl, n-C14:1) + Phosphate + fwd efficiency PGPP141_iso1_enzyme in the cytosol. Phosphatidylglycerol phosphate phosphatase (n-C14:1) (iso1), encoded by pgpA [b0418].
- 2-Acyl-sn-glycero-3-phosphoglycerol (n-C14:1) + Phosphatidylglycerol (ditetradec-7-enoyl, n-C14:1) → Acyl phosphatidylglycerol (n-C14:1) + Glycerophosphoglycerol + fwd efficiency LPLIPAL2ATG141_enzyme in the cytosol. Lysophospholipase L2 (acyltransferase, 2-acyl-glycerophosphoglycerol, n-C14:1), encoded by pldB [b3825].
- 2-Acyl-sn-glycero-3-phosphoethanolamine (n-C14:1) + Phosphatidylglycerol (ditetradec-7-enoyl, n-C14:1) → Acyl phosphatidylglycerol (n-C14:1) + Sn-Glycero-3-phosphoethanolamine + fwd efficiency LPLIPAL2ATE141_enzyme in the cytosol. Lysophospholipase L2 (acyltransferase, 2-acyl-glycerophosphoethanolamine, n-C14:1), encoded by pldB [b3825].
- Sn-Glycero-3-phosphoethanolamine + H2O → Ethanolamine + Glycerol 3-phosphate + H+ + fwd efficiency GPDDA2_enzyme in the cytosol. Glycerophosphodiester phosphodiesterase (Glycerophosphoethanolamine) (EC 3.1.4.2, 3.1.4.46), encoded by ugpQ [b3449].
- Glycerol 3-phosphate + Cis-octadec-11-enoyl-[acyl-carrier protein] (n-C18:1) → 1-octadec-11-enoyl-sn-glycerol 3-phosphate + Acyl carrier protein + fwd efficiency G3PAT181_enzyme in the cytosol. Glycerol-3-phosphate acyltransferase (C18:1) (EC 2.3.1.15), encoded by plsB [b4041].
- 1-octadec-11-enoyl-sn-glycerol 3-phosphate + Cis-octadec-11-enoyl-[acyl-carrier protein] (n-C18:1) → Acyl carrier protein + 1,2-dioctadec-11-enoyl-sn-glycerol 3-phosphate + fwd efficiency AGPAT181_enzyme in the cytosol. 1-octadec-7-enoyl-sn-glycerol 3-phosphate O-acyltransferase (n-C18:1) (EC 2.3.1.51), encoded by plsC [b3018].
- CTP + H+ + 1,2-dioctadec-11-enoyl-sn-glycerol 3-phosphate → CDP-1,2-dioctadec-11-enoylglycerol + Diphosphate + fwd efficiency DASYN181_enzyme in the cytosol. CDP-diacylglycerol synthetase (n-C18:1) (EC 2.7.7.41), encoded by cdsA [b0175].
- CDP-1,2-dioctadec-11-enoylglycerol + H2O → CMP + 2 H+ + 1,2-dioctadec-11-enoyl-sn-glycerol 3-phosphate + fwd efficiency CDAPPA181_enzyme in the cytosol. CDP-Diacylglycerol pyrophostatase (n-C18:1) (EC 3.6.1.26), encoded by cdh [b3918].
- H2O + 1,2-dioctadec-11-enoyl-sn-glycerol 3-phosphate → 1,2-Diacyl-sn-glycerol (dioctadec-11-enoyl, n-C18:1) + Phosphate + fwd efficiency PAPA181_enzyme in the cytosol. Phosphatidate phosphatase (n-C18:1), encoded by pgpB [b1278].
- 1,2-Diacyl-sn-glycerol (dioctadec-11-enoyl, n-C18:1) + ATP → ADP + H+ + 1,2-dioctadec-11-enoyl-sn-glycerol 3-phosphate + fwd efficiency DAGK181_enzyme in the cytosol. Diacylglycerol kinase (n-C18:1), encoded by dgkA [b4042].
- CDP-1,2-dioctadec-11-enoylglycerol + Glycerol 3-phosphate → CMP + H+ + Phosphatidylglycerophosphate (dioctadec-11-enoyl, n-C18:1) + fwd efficiency PGSA181_enzyme in the cytosol. Phosphatidylglycerol synthase (n-C18:1) (EC 2.7.8.5), encoded by pgsA [b1912].
- H2O + Phosphatidylglycerophosphate (dioctadec-11-enoyl, n-C18:1) → Phosphatidylglycerol (dioctadec-11-enoyl, n-C18:1) + Phosphate + fwd efficiency PGPP181_iso1_enzyme in the cytosol. Phosphatidylglycerol phosphate phosphatase (n-C18:1) (iso1) (EC 3.1.3.27), encoded by pgpA [b0418].
- 2-Acyl-sn-glycero-3-phosphoglycerol (n-C18:1) + Phosphatidylglycerol (dioctadec-11-enoyl, n-C18:1) → Acyl phosphatidylglycerol (n-C18:1) + Glycerophosphoglycerol + fwd efficiency LPLIPAL2ATG181_enzyme in the cytosol. Lysophospholipase L2 (acyltransferase, 2-acyl-glycerophosphoglycerol, n-C18:1), encoded by pldB [b3825].
- 2-Acyl-sn-glycero-3-phosphoethanolamine (n-C18:1) + Phosphatidylglycerol (dioctadec-11-enoyl, n-C18:1) → Acyl phosphatidylglycerol (n-C18:1) + Sn-Glycero-3-phosphoethanolamine + fwd efficiency LPLIPAL2ATE181_enzyme in the cytosol. Lysophospholipase L2 (acyltransferase, 2-acyl-glycerophosphoethanolamine, n-C18:1), encoded by pldB [b3825].
- 2 S-Adenosyl-L-methionine + Phosphatidylglycerol (dioctadec-11-enoyl, n-C18:1) → 2 S-Adenosyl-L-homocysteine + Cyclopropane phosphatidylglycerol (dioctadec-11,12-cyclo-anoyl, n-C18:0 cyclo) + 2 H+ + fwd efficiency CFAS180G_enzyme in the cytosol. Cyclopropane fatty acid synthase (Phosphatidylglycerol, n-C18:0) (EC 2.1.1.79), encoded by cfa [b1661].
- H2O + Phosphatidylglycerophosphate (dioctadec-11-enoyl, n-C18:1) → Phosphatidylglycerol (dioctadec-11-enoyl, n-C18:1) + Phosphate + fwd efficiency PGPP181_iso2_enzyme in the cytosol. Phosphatidylglycerol phosphate phosphatase (n-C18:1) (iso2) (EC 3.1.3.27), encoded by pgpB [b1278].
- CDP-1,2-dioctadec-11-enoylglycerol + L-Serine → CMP + H+ + Phosphatidylserine (dioctadec-11-enoyl, n-C18:1) + fwd efficiency PSSA181_enzyme in the cytosol. Phosphatidylserine syntase (n-C18:1) (EC 2.7.8.8), encoded by pssA [b2585].
- H+ + Phosphatidylserine (dioctadec-11-enoyl, n-C18:1) → CO2 + Phosphatidylethanolamine (dioctadec-11-enoyl, n-C18:1) + fwd efficiency PSD181_enzyme in the cytosol. Phosphatidylserine decarboxylase (n-C18:1) (EC 4.1.1.65), encoded by psd [b4160].
- 2 S-Adenosyl-L-methionine + Phosphatidylethanolamine (dioctadec-11-enoyl, n-C18:1) → 2 S-Adenosyl-L-homocysteine + Cyclopropane phosphatidylethanolamine (dioctadec-11,12-cyclo-anoyl, n-C18:0 cyclo) + 2 H+ + fwd efficiency CFAS180E_enzyme in the cytosol. Cyclopropane fatty acid synthase (Phosphatidylethanolamine, n-C18:0) (EC 2.1.1.79), encoded by cfa [b1661].
- Glycerol 3-phosphate + Myristoyl-ACP (n-C14:0ACP) → 1-tetradecanoyl-sn-glycerol 3-phosphate + Acyl carrier protein + fwd efficiency G3PAT140_enzyme in the cytosol. Glycerol-3-phosphate acyltransferase (C14:0) (EC 2.3.1.15), encoded by plsB [b4041].
- 1-tetradecanoyl-sn-glycerol 3-phosphate + Myristoyl-ACP (n-C14:0ACP) → Acyl carrier protein + 1,2-ditetradecanoyl-sn-glycerol 3-phosphate + fwd efficiency AGPAT140_enzyme in the cytosol. 1-tetradecanoyl-sn-glycerol 3-phosphate O-acyltransferase (n-C14:0) (EC 2.3.1.51), encoded by plsC [b3018].
- CTP + H+ + 1,2-ditetradecanoyl-sn-glycerol 3-phosphate → CDP-1,2-ditetradecanoylglycerol + Diphosphate + fwd efficiency DASYN140_enzyme in the cytosol. CDP-diacylglycerol synthetase (n-C14:0) (EC 2.7.7.41), encoded by cdsA [b0175].
- CDP-1,2-ditetradecanoylglycerol + L-Serine → CMP + H+ + Phosphatidylserine (ditetradecanoyl, n-C14:0) + fwd efficiency PSSA140_enzyme in the cytosol. Phosphatidylserine syntase (n-C14:0), encoded by pssA [b2585].
- H+ + Phosphatidylserine (ditetradecanoyl, n-C14:0) → CO2 + Phosphatidylethanolamine (ditetradecanoyl, n-C14:0) + fwd efficiency PSD140_enzyme in the cytosol. Phosphatidylserine decarboxylase (n-C14:0), encoded by psd [b4160].
- CDP-1,2-ditetradecanoylglycerol + H2O → CMP + 2 H+ + 1,2-ditetradecanoyl-sn-glycerol 3-phosphate + fwd efficiency CDAPPA140_enzyme in the cytosol. CDP-Diacylglycerol pyrophostatase (n-C14:0) (EC 3.6.1.26), encoded by cdh [b3918].
- H2O + 1,2-ditetradecanoyl-sn-glycerol 3-phosphate → 1,2-Diacyl-sn-glycerol (ditetradecanoyl, n-C14:0) + Phosphate + fwd efficiency PAPA140_enzyme in the cytosol. Phosphatidate phosphatase (n-C14:0), encoded by pgpB [b1278].
- 1,2-Diacyl-sn-glycerol (ditetradecanoyl, n-C14:0) + ATP → ADP + H+ + 1,2-ditetradecanoyl-sn-glycerol 3-phosphate + fwd efficiency DAGK140_enzyme in the cytosol. Diacylglycerol kinase (n-C14:0), encoded by dgkA [b4042].
- CDP-1,2-ditetradecanoylglycerol + Glycerol 3-phosphate → CMP + H+ + Phosphatidylglycerophosphate (ditetradecanoyl, n-C14:0) + fwd efficiency PGSA140_enzyme in the cytosol. Phosphatidylglycerol synthase (n-C14:0), encoded by pgsA [b1912].
- H2O + Phosphatidylglycerophosphate (ditetradecanoyl, n-C14:0) → Phosphatidylglycerol (ditetradecanoyl, n-C14:0) + Phosphate + fwd efficiency PGPP140_iso1_enzyme in the cytosol. Phosphatidylglycerol phosphate phosphatase (n-C14:0) (iso1), encoded by pgpA [b0418].
- 2-Acyl-sn-glycero-3-phosphoglycerol (n-C14:0) + Phosphatidylglycerol (ditetradecanoyl, n-C14:0) → Acyl phosphatidylglycerol (n-C14:0) + Glycerophosphoglycerol + fwd efficiency LPLIPAL2ATG140_enzyme in the cytosol. Lysophospholipase L2 (acyltransferase, 2-acyl-glycerophosphoglycerol, n-C14:0), encoded by pldB [b3825].
- 2-Acyl-sn-glycero-3-phosphoethanolamine (n-C14:0) + Phosphatidylglycerol (ditetradecanoyl, n-C14:0) → Acyl phosphatidylglycerol (n-C14:0) + Sn-Glycero-3-phosphoethanolamine + fwd efficiency LPLIPAL2ATE140_enzyme in the cytosol. Lysophospholipase L2 (acyltransferase, 2-acyl-glycerophosphoethanolamine, n-C14:0), encoded by pldB [b3825].
- H2O + Phosphatidylglycerophosphate (ditetradecanoyl, n-C14:0) → Phosphatidylglycerol (ditetradecanoyl, n-C14:0) + Phosphate + fwd efficiency PGPP140_iso2_enzyme in the cytosol. Phosphatidylglycerol phosphate phosphatase (n-C14:0) (iso2), encoded by pgpB [b1278].
- Glycerol 3-phosphate + Palmitoyl-ACP (n-C16:0ACP) → 1-hexadecanoyl-sn-glycerol 3-phosphate + Acyl carrier protein + fwd efficiency G3PAT160_enzyme in the cytosol. Glycerol-3-phosphate acyltransferase (C16:0) (EC 2.3.1.15), encoded by plsB [b4041].
- 1-hexadecanoyl-sn-glycerol 3-phosphate + Palmitoyl-ACP (n-C16:0ACP) → Acyl carrier protein + 1,2-dihexadecanoyl-sn-glycerol 3-phosphate + fwd efficiency AGPAT160_enzyme in the cytosol. 1-hexadecanoyl-sn-glycerol 3-phosphate O-acyltransferase (n-C16:0) (EC 2.3.1.51), encoded by plsC [b3018].
- CTP + H+ + 1,2-dihexadecanoyl-sn-glycerol 3-phosphate → CDP-1,2-dihexadecanoylglycerol + Diphosphate + fwd efficiency DASYN160_enzyme in the cytosol. CDP-diacylglycerol synthetase (n-C16:0) (EC 2.7.7.41), encoded by cdsA [b0175].
- CDP-1,2-dihexadecanoylglycerol + H2O → CMP + 2 H+ + 1,2-dihexadecanoyl-sn-glycerol 3-phosphate + fwd efficiency CDAPPA160_enzyme in the cytosol. CDP-Diacylglycerol pyrophostatase (n-C16:0) (EC 3.6.1.26), encoded by cdh [b3918].
- H2O + 1,2-dihexadecanoyl-sn-glycerol 3-phosphate → 1,2-Diacyl-sn-glycerol (dihexadecanoyl, n-C16:0) + Phosphate + fwd efficiency PAPA160_enzyme in the cytosol. Phosphatidate phosphatase (n-C16:0) (EC 3.1.3.4), encoded by pgpB [b1278].
- 1,2-Diacyl-sn-glycerol (dihexadecanoyl, n-C16:0) + ATP → ADP + H+ + 1,2-dihexadecanoyl-sn-glycerol 3-phosphate + fwd efficiency DAGK160_enzyme in the cytosol. Diacylglycerol kinase (n-C16:0) (EC 2.7.1.107), encoded by dgkA [b4042].
- CDP-1,2-dihexadecanoylglycerol + Glycerol 3-phosphate → CMP + H+ + Phosphatidylglycerophosphate (dihexadecanoyl, n-C16:0) + fwd efficiency PGSA160_enzyme in the cytosol. Phosphatidylglycerol synthase (n-C16:0) (EC 2.7.8.5), encoded by pgsA [b1912].
- H2O + Phosphatidylglycerophosphate (dihexadecanoyl, n-C16:0) → Phosphatidylglycerol (dihexadecanoyl, n-C16:0) + Phosphate + fwd efficiency PGPP160_iso1_enzyme in the cytosol. Phosphatidylglycerol phosphate phosphatase (n-C16:0) (iso1) (EC 3.1.3.27), encoded by pgpA [b0418].
- 2-Acyl-sn-glycero-3-phosphoglycerol (n-C16:0) + Phosphatidylglycerol (dihexadecanoyl, n-C16:0) → Acyl phosphatidylglycerol (n-C16:0) + Glycerophosphoglycerol + fwd efficiency LPLIPAL2ATG160_enzyme in the cytosol. Lysophospholipase L2 (acyltransferase, 2-acyl-glycerophosphoglycerol, n-C16:0), encoded by pldB [b3825].
- 2-Acyl-sn-glycero-3-phosphoethanolamine (n-C16:0) + Phosphatidylglycerol (dihexadecanoyl, n-C16:0) → Acyl phosphatidylglycerol (n-C16:0) + Sn-Glycero-3-phosphoethanolamine + fwd efficiency LPLIPAL2ATE160_enzyme in the cytosol. Lysophospholipase L2 (acyltransferase, 2-acyl-glycerophosphoethanolamine, n-C16:0), encoded by pldB [b3825].
- H2O + Phosphatidylglycerophosphate (dihexadecanoyl, n-C16:0) → Phosphatidylglycerol (dihexadecanoyl, n-C16:0) + Phosphate + fwd efficiency PGPP160_iso2_enzyme in the cytosol. Phosphatidylglycerol phosphate phosphatase (n-C16:0) (iso2) (EC 3.1.3.27), encoded by pgpB [b1278].
- CDP-1,2-dihexadecanoylglycerol + L-Serine → CMP + H+ + Phosphatidylserine (dihexadecanoyl, n-C16:0) + fwd efficiency PSSA160_enzyme in the cytosol. Phosphatidylserine syntase (n-C16:0) (EC 2.7.8.8), encoded by pssA [b2585].
- H+ + Phosphatidylserine (dihexadecanoyl, n-C16:0) → CO2 + Phosphatidylethanolamine (dihexadecanoyl, n-C16:0) + fwd efficiency PSD160_enzyme in the cytosol. Phosphatidylserine decarboxylase (n-C16:0) (EC 4.1.1.65), encoded by psd [b4160].
- Glycerol 3-phosphate + Cis-hexadec-9-enoyl-[acyl-carrier protein] (n-C16:1) → 1-hexadec-9-enoyl-sn-glycerol 3-phosphate + Acyl carrier protein + fwd efficiency G3PAT161_enzyme in the cytosol. Glycerol-3-phosphate acyltransferase (C16:1) (EC 2.3.1.15), encoded by plsB [b4041].
- 1-hexadec-9-enoyl-sn-glycerol 3-phosphate + Cis-hexadec-9-enoyl-[acyl-carrier protein] (n-C16:1) → Acyl carrier protein + 1,2-dihexadec-9-enoyl-sn-glycerol 3-phosphate + fwd efficiency AGPAT161_enzyme in the cytosol. 1-hexadec-7-enoyl-sn-glycerol 3-phosphate O-acyltransferase (n-C16:1) (EC 2.3.1.51), encoded by plsC [b3018].
- CTP + H+ + 1,2-dihexadec-9-enoyl-sn-glycerol 3-phosphate → CDP-1,2-dihexadec-9-enoylglycerol + Diphosphate + fwd efficiency DASYN161_enzyme in the cytosol. CDP-diacylglycerol synthetase (n-C16:1) (EC 2.7.7.41), encoded by cdsA [b0175].
- CDP-1,2-dihexadec-9-enoylglycerol + H2O → CMP + 2 H+ + 1,2-dihexadec-9-enoyl-sn-glycerol 3-phosphate + fwd efficiency CDAPPA161_enzyme in the cytosol. CDP-Diacylglycerol pyrophostatase (n-C16:1) (EC 3.6.1.26), encoded by cdh [b3918].
- H2O + 1,2-dihexadec-9-enoyl-sn-glycerol 3-phosphate → 1,2-Diacyl-sn-glycerol (dihexadec-9-enoyl, n-C16:1) + Phosphate + fwd efficiency PAPA161_enzyme in the cytosol. Phosphatidate phosphatase (n-C16:1), encoded by pgpB [b1278].
- 1,2-Diacyl-sn-glycerol (dihexadec-9-enoyl, n-C16:1) + ATP → ADP + H+ + 1,2-dihexadec-9-enoyl-sn-glycerol 3-phosphate + fwd efficiency DAGK161_enzyme in the cytosol. Diacylglycerol kinase (n-C16:1), encoded by dgkA [b4042].
- CDP-1,2-dihexadec-9-enoylglycerol + L-Serine → CMP + H+ + Phosphatidylserine (dihexadec-9-enoyl, n-C16:1) + fwd efficiency PSSA161_enzyme in the cytosol. Phosphatidylserine syntase (n-C16:1) (EC 2.7.8.8), encoded by pssA [b2585].
- H+ + Phosphatidylserine (dihexadec-9-enoyl, n-C16:1) → CO2 + Phosphatidylethanolamine (dihexadec-9enoyl, n-C16:1) + fwd efficiency PSD161_enzyme in the cytosol. Phosphatidylserine decarboxylase (n-C16:1) (EC 4.1.1.65), encoded by psd [b4160].
- 2 S-Adenosyl-L-methionine + Phosphatidylethanolamine (dihexadec-9enoyl, n-C16:1) → 2 S-Adenosyl-L-homocysteine + Cyclopropane phosphatidylethanolamine (dihexadec-9,10-cyclo-anoyl, n-C16:0 cyclo) + 2 H+ + fwd efficiency CFAS160E_enzyme in the cytosol. Cyclopropane fatty acid synthase (Phosphatidylethanolamine, n-C16:0) (EC 2.1.1.79), encoded by cfa [b1661].
- CDP-1,2-dihexadec-9-enoylglycerol + Glycerol 3-phosphate → CMP + H+ + Phosphatidylglycerophosphate (dihexadec-9-enoyl, n-C16:1) + fwd efficiency PGSA161_enzyme in the cytosol. Phosphatidylglycerol synthase (n-C16:1) (EC 2.7.8.5), encoded by pgsA [b1912].
- H2O + Phosphatidylglycerophosphate (dihexadec-9-enoyl, n-C16:1) → Phosphatidylglycerol (dihexadec-9-enoyl, n-C16:1) + Phosphate + fwd efficiency PGPP161_iso1_enzyme in the cytosol. Phosphatidylglycerol phosphate phosphatase (n-C16:1) (iso1) (EC 3.1.3.27), encoded by pgpA [b0418].
- 2-Acyl-sn-glycero-3-phosphoglycerol (n-C16:1) + Phosphatidylglycerol (dihexadec-9-enoyl, n-C16:1) → Acyl phosphatidylglycerol (n-C16:1) + Glycerophosphoglycerol + fwd efficiency LPLIPAL2ATG161_enzyme in the cytosol. Lysophospholipase L2 (acyltransferase, 2-acyl-glycerophosphoglycerol, n-C16:1), encoded by pldB [b3825].
- 2 S-Adenosyl-L-methionine + Phosphatidylglycerol (dihexadec-9-enoyl, n-C16:1) → 2 S-Adenosyl-L-homocysteine + Cyclopropane phosphatidylglycerol (dihexadec-9,10-cyclo-anoyl, n-C16:0 cyclo) + 2 H+ + fwd efficiency CFAS160G_enzyme in the cytosol. Cyclopropane fatty acid synthase (Phosphatidylglycerol, n-C16:0) (EC 2.1.1.79), encoded by cfa [b1661].
- 2-Acyl-sn-glycero-3-phosphoethanolamine (n-C16:1) + Phosphatidylglycerol (dihexadec-9-enoyl, n-C16:1) → Acyl phosphatidylglycerol (n-C16:1) + Sn-Glycero-3-phosphoethanolamine + fwd efficiency LPLIPAL2ATE161_enzyme in the cytosol. Lysophospholipase L2 (acyltransferase, 2-acyl-glycerophosphoethanolamine, n-C16:1), encoded by pldB [b3825].
- H2O + Phosphatidylglycerophosphate (dihexadec-9-enoyl, n-C16:1) → Phosphatidylglycerol (dihexadec-9-enoyl, n-C16:1) + Phosphate + fwd efficiency PGPP161_iso2_enzyme in the cytosol. Phosphatidylglycerol phosphate phosphatase (n-C16:1) (iso2) (EC 3.1.3.27), encoded by pgpB [b1278].
- Glycerol 3-phosphate + Octadecanoyl-ACP (n-C18:0ACP) → 1-octadecanoyl-sn-glycerol 3-phosphate + Acyl carrier protein + fwd efficiency G3PAT180_enzyme in the cytosol. Glycerol-3-phosphate acyltransferase (C18:0) (EC 2.3.1.15), encoded by plsB [b4041].
- 1-octadecanoyl-sn-glycerol 3-phosphate + Octadecanoyl-ACP (n-C18:0ACP) → Acyl carrier protein + 1,2-dioctadecanoyl-sn-glycerol 3-phosphate + fwd efficiency AGPAT180_enzyme in the cytosol. 1-octadecanoyl-sn-glycerol 3-phosphate O-acyltransferase (n-C18:0) (EC 2.3.1.51), encoded by plsC [b3018].
- CTP + H+ + 1,2-dioctadecanoyl-sn-glycerol 3-phosphate → CDP-1,2-dioctadecanoylglycerol + Diphosphate + fwd efficiency DASYN180_enzyme in the cytosol. CDP-diacylglycerol synthetase (n-C18:0) (EC 2.7.7.41), encoded by cdsA [b0175].
- CDP-1,2-dioctadecanoylglycerol + L-Serine → CMP + H+ + Phosphatidylserine (dioctadecanoyl, n-C18:0) + fwd efficiency PSSA180_enzyme in the cytosol. Phosphatidylserine syntase (n-C18:0) (EC 2.7.8.8), encoded by pssA [b2585].
- H+ + Phosphatidylserine (dioctadecanoyl, n-C18:0) → CO2 + Phosphatidylethanolamine (dioctadecanoyl, n-C18:0) + fwd efficiency PSD180_enzyme in the cytosol. Phosphatidylserine decarboxylase (n-C18:0) (EC 4.1.1.65), encoded by psd [b4160].
- CDP-1,2-dioctadecanoylglycerol + H2O → CMP + 2 H+ + 1,2-dioctadecanoyl-sn-glycerol 3-phosphate + fwd efficiency CDAPPA180_enzyme in the cytosol. CDP-Diacylglycerol pyrophostatase (n-C18:0) (EC 3.6.1.26), encoded by cdh [b3918].
- H2O + 1,2-dioctadecanoyl-sn-glycerol 3-phosphate → 1,2-Diacyl-sn-glycerol (dioctadecanoyl, n-C18:0) + Phosphate + fwd efficiency PAPA180_enzyme in the cytosol. Phosphatidate phosphatase (n-C18:0), encoded by pgpB [b1278].
- 1,2-Diacyl-sn-glycerol (dioctadecanoyl, n-C18:0) + ATP → ADP + H+ + 1,2-dioctadecanoyl-sn-glycerol 3-phosphate + fwd efficiency DAGK180_enzyme in the cytosol. Diacylglycerol kinase (n-C18:0), encoded by dgkA [b4042].
- Dodecanoyl-ACP (n-C12:0ACP) + Glycerol 3-phosphate → 1-dodecanoyl-sn-glycerol 3-phosphate + Acyl carrier protein + fwd efficiency G3PAT120_enzyme in the cytosol. Glycerol-3-phosphate acyltransferase (C12:0) (EC 2.3.1.15), encoded by plsB [b4041].
- 1-dodecanoyl-sn-glycerol 3-phosphate + Dodecanoyl-ACP (n-C12:0ACP) → Acyl carrier protein + 1,2-didodecanoyl-sn-glycerol 3-phosphate + fwd efficiency AGPAT120_enzyme in the cytosol. 1-tetradecanoyl-sn-glycerol 3-phosphate O-acyltransferase (n-C12:0) (EC 2.3.1.51), encoded by plsC [b3018].
- H2O + 1,2-didodecanoyl-sn-glycerol 3-phosphate → 1,2-Diacyl-sn-glycerol (didodecanoyl, n-C12:0) + Phosphate + fwd efficiency PAPA120_enzyme in the cytosol. Phosphatidate phosphatase (n-C12:0), encoded by pgpB [b1278].
- 1,2-Diacyl-sn-glycerol (didodecanoyl, n-C12:0) + ATP → ADP + H+ + 1,2-didodecanoyl-sn-glycerol 3-phosphate + fwd efficiency DAGK120_enzyme in the cytosol. Diacylglycerol kinase (n-C12:0), encoded by dgkA [b4042].
- CTP + H+ + 1,2-didodecanoyl-sn-glycerol 3-phosphate → CDP-1,2-didodecanoylglycerol + Diphosphate + fwd efficiency DASYN120_enzyme in the cytosol. CDP-diacylglycerol synthetase (n-C12:0) (EC 2.7.7.41), encoded by cdsA [b0175].
- CDP-1,2-didodecanoylglycerol + Glycerol 3-phosphate → CMP + H+ + Phosphatidylglycerophosphate (didodecanoyl, n-C12:0) + fwd efficiency PGSA120_enzyme in the cytosol. Phosphatidylglycerol synthase (n-C12:0) (EC 2.7.8.5), encoded by pgsA [b1912].
- H2O + Phosphatidylglycerophosphate (didodecanoyl, n-C12:0) → Phosphatidylglycerol (didodecanoyl, n-C12:0) + Phosphate + fwd efficiency PGPP120_iso1_enzyme in the cytosol. Phosphatidylglycerol phosphate phosphatase (n-C14:0) (iso1) (EC 3.1.3.27), encoded by pgpA [b0418].
- 2-Acyl-sn-glycero-3-phosphoglycerol (n-C12:0) + Phosphatidylglycerol (didodecanoyl, n-C12:0) → Acyl phosphatidylglycerol (n-C12:0) + Glycerophosphoglycerol + fwd efficiency LPLIPAL2ATG120_enzyme in the cytosol. Lysophospholipase L2 (acyltransferase, 2-acyl-glycerophosphoglycerol, n-C12:0), encoded by pldB [b3825].
- 2-Acyl-sn-glycero-3-phosphoethanolamine (n-C12:0) + Phosphatidylglycerol (didodecanoyl, n-C12:0) → Acyl phosphatidylglycerol (n-C12:0) + Sn-Glycero-3-phosphoethanolamine + fwd efficiency LPLIPAL2ATE120_enzyme in the cytosol. Lysophospholipase L2 (acyltransferase, 2-acyl-glycerophosphoethanolamine, n-C12:0), encoded by pldB [b3825].
- H2O + Phosphatidylglycerophosphate (didodecanoyl, n-C12:0) → Phosphatidylglycerol (didodecanoyl, n-C12:0) + Phosphate + fwd efficiency PGPP120_iso2_enzyme in the cytosol. Phosphatidylglycerol phosphate phosphatase (n-C14:0) (iso2) (EC 3.1.3.27), encoded by pgpB [b1278].
- CDP-1,2-didodecanoylglycerol + H2O → CMP + 2 H+ + 1,2-didodecanoyl-sn-glycerol 3-phosphate + fwd efficiency CDAPPA120_enzyme in the cytosol. CDP-Diacylglycerol pyrophostatase (n-C12:0) (EC 3.6.1.26), encoded by cdh [b3918].
- CDP-1,2-didodecanoylglycerol + L-Serine → CMP + H+ + Phosphatidylserine (didodecanoyl, n-C12:0) + fwd efficiency PSSA120_enzyme in the cytosol. Phosphatidylserine syntase (n-C12:0) (EC 2.7.8.8), encoded by pssA [b2585].
- H+ + Phosphatidylserine (didodecanoyl, n-C12:0) → CO2 + Phosphatidylethanolamine (didodecanoyl, n-C12:0) + fwd efficiency PSD120_enzyme in the cytosol. Phosphatidylserine decarboxylase (n-C12:0) (EC 4.1.1.65), encoded by psd [b4160].
- Glycerol 3-phosphate + Tetradecanoyl-phosphate (n-C14:0) → 1-tetradecanoyl-sn-glycerol 3-phosphate + H+ + Phosphate + fwd efficiency APG3PAT140_enzyme in the cytosol. Acyl-phosphate:glycerol-3-phosphate acyltransferase (C14:0), encoded by plsY [b3059].
- Glycerol 3-phosphate + Tetradecanoyl-phosphate (n-C14:1) → 1-tetradec-7-enoyl-sn-glycerol 3-phosphate + H+ + Phosphate + fwd efficiency APG3PAT141_enzyme in the cytosol. Acyl-phosphate:glycerol-3-phosphate acyltransferase (C14:1), encoded by plsY [b3059].
- Glycerol 3-phosphate + Octadecanoyl-phosphate (n-C18:1) → 1-octadec-11-enoyl-sn-glycerol 3-phosphate + H+ + Phosphate + fwd efficiency APG3PAT181_enzyme in the cytosol. Acyl-phosphate:glycerol-3-phosphate acyltransferase (C18:1), encoded by plsY [b3059].
- Glycerol 3-phosphate + Hexadecanoyl-phosphate (n-C16:0) → 1-hexadecanoyl-sn-glycerol 3-phosphate + H+ + Phosphate + fwd efficiency APG3PAT160_enzyme in the cytosol. Acyl-phosphate:glycerol-3-phosphate acyltransferase (C16:0), encoded by plsY [b3059].
- Glycerol 3-phosphate + Hexadecanoyl-phosphate (n-C16:1) → 1-hexadec-9-enoyl-sn-glycerol 3-phosphate + H+ + Phosphate + fwd efficiency APG3PAT161_enzyme in the cytosol. Acyl-phosphate:glycerol-3-phosphate acyltransferase (C16:1), encoded by plsY [b3059].
- Glycerol 3-phosphate + Octadecanoyl-phosphate (n-C18:0) → 1-octadecanoyl-sn-glycerol 3-phosphate + H+ + Phosphate + fwd efficiency APG3PAT180_enzyme in the cytosol. Acyl-phosphate:glycerol-3-phosphate acyltransferase (C18:0), encoded by plsY [b3059].
- Dodecanoly-phosphate (n-C12:0) + Glycerol 3-phosphate → 1-dodecanoyl-sn-glycerol 3-phosphate + H+ + Phosphate + fwd efficiency APG3PAT120_enzyme in the cytosol. Acyl-phosphate:glycerol-3-phosphate acyltransferase (C12:0), encoded by plsY [b3059].
- H2O + Phosphatidylglycerophosphate (ditetradec-7-enoyl, n-C14:1) → Phosphatidylglycerol (ditetradec-7-enoyl, n-C14:1) + Phosphate + fwd efficiency PGPP141_iso2_enzyme in the cytosol. Phosphatidylglycerol phosphate phosphatase (n-C14:1) (iso2), encoded by pgpB [b1278].
- CDP-1,2-ditetradec-7-enoylglycerol + L-Serine → CMP + H+ + Phosphatidylserine (ditetradec-7-enoyl, n-C14:1) + fwd efficiency PSSA141_enzyme in the cytosol. Phosphatidylserine syntase (n-C14:1), encoded by pssA [b2585].
- H+ + Phosphatidylserine (ditetradec-7-enoyl, n-C14:1) → CO2 + Phosphatidylethanolamine (ditetradec-7-enoyl, n-C14:1) + fwd efficiency PSD141_enzyme in the cytosol. Phosphatidylserine decarboxylase (n-C14:1), encoded by psd [b4160].
- 2-Acyl-sn-glycero-3-phosphoethanolamine (n-C18:0) + Phosphatidylglycerol (dioctadecanoyl, n-C18:0) → Acyl phosphatidylglycerol (n-C18:0) + Sn-Glycero-3-phosphoethanolamine + fwd efficiency LPLIPAL2ATE180_enzyme in the cytosol. Lysophospholipase L2 (acyltransferase, 2-acyl-glycerophosphoethanolamine, n-C18:0), encoded by pldB [b3825].
- H2O + Phosphatidylglycerophosphate (dioctadecanoyl, n-C18:0) → Phosphatidylglycerol (dioctadecanoyl, n-C18:0) + Phosphate + fwd efficiency PGPP180_iso2_enzyme in the cytosol. Phosphatidylglycerol phosphate phosphatase (n-C18:0) (iso2) (EC 3.1.3.27), encoded by pgpB [b1278].
- Sn-Glycero-3-phospho-1-inositol + H2O → Glycerol 3-phosphate + H+ + Myo-Inositol + fwd efficiency GPDDA5_enzyme in the cytosol. Glycerophosphodiester phosphodiesterase (Glycerophosphoinositol) (EC 3.1.4.44), encoded by ugpQ [b3449].
- Sn-Glycero-3-phosphocholine [periplasm] + H2O [periplasm] → Choline [periplasm] + Glycerol 3-phosphate [periplasm] + H+ [periplasm] + fwd efficiency GPDDA1pp_enzyme [cytosol]. Glycerophosphodiester phosphodiesterase (Glycerophosphocholine) (EC 3.1.4.2, 3.1.4.46), encoded by glpQ [b2239].
- Sn-Glycero-3-phospho-1-inositol [periplasm] + H2O [periplasm] → Glycerol 3-phosphate [periplasm] + H+ [periplasm] + Myo-Inositol [periplasm] + fwd efficiency GPDDA5pp_enzyme [cytosol]. Glycerophosphodiester phosphodiesterase (Glycerophosphoinositol) (EC 3.1.4.44), encoded by glpQ [b2239].
- Glycerophosphoserine [periplasm] + H2O [periplasm] → Glycerol 3-phosphate [periplasm] + H+ [periplasm] + L-Serine [periplasm] + fwd efficiency GPDDA3pp_enzyme [cytosol]. Glycerophosphodiester phosphodiesterase (Glycerophosphoserine) (EC 3.1.4.46), encoded by glpQ [b2239].
- H2O [periplasm] + Phosphatidylethanolamine (ditetradecanoyl, n-C14:0) [periplasm] → 2-Acyl-sn-glycero-3-phosphoethanolamine (n-C14:0) [periplasm] + H+ [periplasm] + Tetradecanoate (n-C14:0) [periplasm] + fwd efficiency PLIPA1E140pp_enzyme [cytosol]. Phospholipase A1 (phosphatidylethanolamine, n-C14:0) (periplasm), encoded by pldA [b3821].
- 2-Acyl-sn-glycero-3-phosphoethanolamine (n-C14:0) + H2O → Sn-Glycero-3-phosphoethanolamine + H+ + Tetradecanoate (n-C14:0) + fwd efficiency LPLIPAL2E140_enzyme in the cytosol. Lysophospholipase L2 (2-acylglycerophosphoethanolamine, n-C14:0), encoded by pldB [b3825].
- 2-Acyl-sn-glycero-3-phosphoethanolamine (n-C14:0) + ATP + Tetradecanoate (n-C14:0) → AMP + Phosphatidylethanolamine (ditetradecanoyl, n-C14:0) + Diphosphate + fwd efficiency 2AGPEAT140_enzyme in the cytosol. 2-acyl-glycerophospho-ethanolamine acyltransferase (n-C14:0), encoded by aas [b2836].
- 2-Acyl-sn-glycero-3-phosphoglycerol (n-C14:0) + ATP + Tetradecanoate (n-C14:0) → AMP + Phosphatidylglycerol (ditetradecanoyl, n-C14:0) + Diphosphate + fwd efficiency 2AGPGAT140_enzyme in the cytosol. 2-acyl-glycerophospho-glycerol acyltransferase (n-C14:0), encoded by aas [b2836].
- H2O [periplasm] + Phosphatidylethanolamine (dihexadecanoyl, n-C16:0) [periplasm] → 2-Acyl-sn-glycero-3-phosphoethanolamine (n-C16:0) [periplasm] + H+ [periplasm] + Hexadecanoate (n-C16:0) [periplasm] + fwd efficiency PLIPA1E160pp_enzyme [cytosol]. Phospholipase A1 (phosphatidylethanolamine, n-C16:0) (periplasm) (EC 3.1.1.32), encoded by pldA [b3821].
- H2O [periplasm] + Phosphatidylethanolamine (dihexadec-9enoyl, n-C16:1) [periplasm] → 2-Acyl-sn-glycero-3-phosphoethanolamine (n-C16:1) [periplasm] + H+ [periplasm] + Hexadecenoate (n-C16:1) [periplasm] + fwd efficiency PLIPA1E161pp_enzyme [cytosol]. Phospholipase A1 (phosphatidylethanolamine, n-C16:1) (periplasm), encoded by pldA [b3821].
- 2-Acyl-sn-glycero-3-phosphoethanolamine (n-C18:0) + H2O → Sn-Glycero-3-phosphoethanolamine + H+ + Octadecanoate (n-C18:0) + fwd efficiency LPLIPAL2E180_enzyme in the cytosol. Lysophospholipase L2 (2-acylglycerophosphoethanolamine, n-C18:0) (EC 3.1.1.5), encoded by pldB [b3825].
- 2-Acyl-sn-glycero-3-phosphoglycerol (n-C18:0) + ATP + Octadecanoate (n-C18:0) → AMP + Phosphatidylglycerol (dioctadecanoyl, n-C18:0) + Diphosphate + fwd efficiency 2AGPGAT180_enzyme in the cytosol. 2-acyl-glycerophospho-glycerol acyltransferase (n-C18:0), encoded by aas [b2836].
- 2-Acyl-sn-glycero-3-phosphoethanolamine (n-C18:0) + ATP + Octadecanoate (n-C18:0) → AMP + Phosphatidylethanolamine (dioctadecanoyl, n-C18:0) + Diphosphate + fwd efficiency 2AGPEAT180_enzyme in the cytosol. 2-acyl-glycerophospho-ethanolamine acyltransferase (n-C18:0) (EC 2.3.1.40), encoded by aas [b2836].
- 2-Acyl-sn-glycero-3-phosphoglycerol (n-C16:1) + H2O → Glycerophosphoglycerol + H+ + Hexadecenoate (n-C16:1) + fwd efficiency LPLIPAL2G161_enzyme in the cytosol. Lysophospholipase L2 (2-acylglycerophosphoglycerol, n-C16:1), encoded by pldB [b3825].
- 2-Acyl-sn-glycero-3-phosphoethanolamine (n-C16:1) + ATP + Hexadecenoate (n-C16:1) → AMP + Phosphatidylethanolamine (dihexadec-9enoyl, n-C16:1) + Diphosphate + fwd efficiency 2AGPEAT161_enzyme in the cytosol. 2-acyl-glycerophospho-ethanolamine acyltransferase (n-C16:1), encoded by aas [b2836].
- 2-Acyl-sn-glycero-3-phosphoglycerol (n-C16:1) + ATP + Hexadecenoate (n-C16:1) → AMP + Phosphatidylglycerol (dihexadec-9-enoyl, n-C16:1) + Diphosphate + fwd efficiency 2AGPGAT161_enzyme in the cytosol. 2-acyl-glycerophospho-glycerol acyltransferase (n-C16:1), encoded by aas [b2836].
- 2-Acyl-sn-glycero-3-phosphoglycerol (n-C18:1) + H2O → Glycerophosphoglycerol + H+ + Octadecenoate (n-C18:1) + fwd efficiency LPLIPAL2G181_enzyme in the cytosol. Lysophospholipase L2 (2-acylglycerophosphoglycerol, n-C18:1), encoded by pldB [b3825].
- 2-Acyl-sn-glycero-3-phosphoglycerol (n-C18:1) + ATP + Octadecenoate (n-C18:1) → AMP + Phosphatidylglycerol (dioctadec-11-enoyl, n-C18:1) + Diphosphate + fwd efficiency 2AGPGAT181_enzyme in the cytosol. 2-acyl-glycerophospho-glycerol acyltransferase (n-C18:1), encoded by aas [b2836].
- 2-Acyl-sn-glycero-3-phosphoethanolamine (n-C18:1) + ATP + Octadecenoate (n-C18:1) → AMP + Phosphatidylethanolamine (dioctadec-11-enoyl, n-C18:1) + Diphosphate + fwd efficiency 2AGPEAT181_enzyme in the cytosol. 2-acyl-glycerophospho-ethanolamine acyltransferase (n-C18:1), encoded by aas [b2836].
- 2-Acyl-sn-glycero-3-phosphoethanolamine (n-C14:1) + H2O → Sn-Glycero-3-phosphoethanolamine + H+ + Tetradecenoate (n-C14:1) + fwd efficiency LPLIPAL2E141_enzyme in the cytosol. Lysophospholipase L2 (2-acylglycerophosphoethanolamine, n-C14:1), encoded by pldB [b3825].
- 2-Acyl-sn-glycero-3-phosphoethanolamine (n-C14:1) + ATP + Tetradecenoate (n-C14:1) → AMP + Phosphatidylethanolamine (ditetradec-7-enoyl, n-C14:1) + Diphosphate + fwd efficiency 2AGPEAT141_enzyme in the cytosol. 2-acyl-glycerophospho-ethanolamine acyltransferase (n-C14:1), encoded by aas [b2836].
- 2-Acyl-sn-glycero-3-phosphoglycerol (n-C14:1) + ATP + Tetradecenoate (n-C14:1) → AMP + Phosphatidylglycerol (ditetradec-7-enoyl, n-C14:1) + Diphosphate + fwd efficiency 2AGPGAT141_enzyme in the cytosol. 2-acyl-glycerophospho-glycerol acyltransferase (n-C14:1), encoded by aas [b2836].
- 2-Acyl-sn-glycero-3-phosphoethanolamine (n-C16:1) + H2O → Sn-Glycero-3-phosphoethanolamine + H+ + Hexadecenoate (n-C16:1) + fwd efficiency LPLIPAL2E161_enzyme in the cytosol. Lysophospholipase L2 (2-acylglycerophosphoethanolamine, n-C16:1), encoded by pldB [b3825].
- 2-Acyl-sn-glycero-3-phosphoethanolamine (n-C18:1) + H2O → Sn-Glycero-3-phosphoethanolamine + H+ + Octadecenoate (n-C18:1) + fwd efficiency LPLIPAL2E181_enzyme in the cytosol. Lysophospholipase L2 (2-acylglycerophosphoethanolamine, n-C18:1), encoded by pldB [b3825].
- 2-Acyl-sn-glycero-3-phosphoglycerol (n-C18:0) + H2O → Glycerophosphoglycerol + H+ + Octadecanoate (n-C18:0) + fwd efficiency LPLIPAL2G180_enzyme in the cytosol. Lysophospholipase L2 (2-acylglycerophosphoglycerol, n-C18:0), encoded by pldB [b3825].
- 2-Acyl-sn-glycero-3-phosphoglycerol (n-C14:1) + H2O → Glycerophosphoglycerol + H+ + Tetradecenoate (n-C14:1) + fwd efficiency LPLIPAL2G141_enzyme in the cytosol. Lysophospholipase L2 (2-acylglycerophosphoglycerol, n-C14:1), encoded by pldB [b3825].
- H2O [periplasm] + Phosphatidylethanolamine (didodecanoyl, n-C12:0) [periplasm] → 2-Acyl-sn-glycero-3-phosphoethanolamine (n-C12:0) [periplasm] + Dodecanoate (n-C12:0) [periplasm] + H+ [periplasm] + fwd efficiency PLIPA1E120pp_enzyme [cytosol]. Phospholipase A1 (phosphatidylethanolamine, n-C12:0) (periplasm), encoded by pldA [b3821].
- H2O [periplasm] + Phosphatidylethanolamine (dioctadec-11-enoyl, n-C18:1) [periplasm] → 2-Acyl-sn-glycero-3-phosphoethanolamine (n-C18:1) [periplasm] + H+ [periplasm] + Octadecenoate (n-C18:1) [periplasm] + fwd efficiency PLIPA1E181pp_enzyme [cytosol]. Phospholipase A1 (phosphatidylethanolamine, n-C18:1) (periplasm), encoded by pldA [b3821].
- H2O [periplasm] + Phosphatidylethanolamine (dioctadecanoyl, n-C18:0) [periplasm] → 2-Acyl-sn-glycero-3-phosphoethanolamine (n-C18:0) [periplasm] + H+ [periplasm] + Octadecanoate (n-C18:0) [periplasm] + fwd efficiency PLIPA1E180pp_enzyme [cytosol]. Phospholipase A1 (phosphatidylethanolamine, n-C18:0) (periplasm) (EC 3.1.1.32), encoded by pldA [b3821].
- 2-tetradec-7-enoyl-sn-glycerol 3-phosphate + H2O → Glycerol 3-phosphate + 2 H+ + Tetradecenoate (n-C14:1) + fwd efficiency LPLIPAL2A141_enzyme in the cytosol. Lysophospholipase L2 (2-acylglycerophosphotidate, n-C14:1) (EC 3.1.1.5), encoded by pldB [b3825].
- Glycerophosphoserine + H2O → Glycerol 3-phosphate + H+ + L-Serine + fwd efficiency GPDDA3_enzyme in the cytosol. Glycerophosphodiester phosphodiesterase (Glycerophosphoserine) (EC 3.1.4.46), encoded by ugpQ [b3449].
- Acetol cytosol + H+ + NADH → (R)-Propane-1,2-diol + NAD+ + fwd efficiency ALR4x_enzyme in the cytosol. Aldose reductase (acetol), encoded by gldA [b3945].
- H2O [periplasm] + Phosphatidylethanolamine (ditetradec-7-enoyl, n-C14:1) [periplasm] → 1-Acyl-sn-glycero-3-phosphoethanolamine (n-C14:1) [periplasm] + H+ [periplasm] + Tetradecenoate (n-C14:1) [periplasm] + fwd efficiency PLIPA2E141pp_enzyme [cytosol]. Phospholipase A2 (phosphatidylethanolamine, n-C14:1) (periplasm), encoded by pldA [b3821].
- 1-Acyl-sn-glycero-3-phosphoethanolamine (n-C14:1) [periplasm] + H2O [periplasm] → Sn-Glycero-3-phosphoethanolamine [periplasm] + H+ [periplasm] + Tetradecenoate (n-C14:1) [periplasm] + fwd efficiency LPLIPAL1E141pp_enzyme [cytosol]. Lysophospholipase L1 (2-acylglycerophosphoethanolamine, n-C14:1) (periplasm), encoded by tesA [b0494].
- Sn-Glycero-3-phosphoethanolamine [periplasm] + H2O [periplasm] → Ethanolamine [periplasm] + Glycerol 3-phosphate [periplasm] + H+ [periplasm] + fwd efficiency GPDDA2pp_enzyme [cytosol]. Glycerophosphodiester phosphodiesterase (Glycerophosphoethanolamine) (EC 3.1.4.2, 3.1.4.46), encoded by glpQ [b2239].